KBase model GCF_000019285.1: Pyrimidine metabolism
Organism: Francisella philomiragia subsp. philomiragia ATCC 25017
42 reactions and 28 genes.
The model file names no subsystems; reactions are grouped by the subsystem or pathway that their identifiers have in BiGG, VMH, KEGG or MetaCyc, so a group may be only a fragment of its pathway.

reaction | equation | compartment | EC | gene rule | PMID
ATP:CMP phosphotransferase | ATP + CMP + H+ ⇌ ADP + CDP | cytosol | 2.7.4.14, 2.7.4.25 | FPHI_RS09550 | -
2'-Deoxycytidine diphosphate:oxidized-thioredoxin 2'-oxidoreductase | CDP + trdrd → H2O + dCDP + trdox | cytosol | 1.17.4.1 | FPHI_RS08400 or FPHI_RS08410 | -
ATP:dCDP phosphotransferase | ATP + dCDP ⇌ ADP + dCTP | cytosol | 2.7.4.6 | FPHI_RS02810 | -
dCTP aminohydrolase | H2O + H+ + dCTP → NH3 + dUTP | cytosol | 3.5.4.13 | FPHI_RS09010 | -
ATP:dUDP phosphotransferase | ATP + dUDP ⇌ ADP + dUTP | cytosol | 2.7.4.6 | FPHI_RS02810 | -
dUTP nucleotidohydrolase | H2O + dUTP → PPi + 2 H+ + dUMP | cytosol | 3.6.1.19, 3.6.1.23 | FPHI_RS03035 | -
ATP:deoxyuridine 5'-phosphotransferase | ATP + Deoxyuridine ⇌ ADP + H+ + dUMP | cytosol | 2.7.1.21 | FPHI_RS00090 | -
2'-Deoxyuridine 5'-monophosphate phosphohydrolase | H2O + dUMP → Phosphate + Deoxyuridine | cytosol | 3.1.3.5 | FPHI_RS00630 | -
deoxyuridine:orthophosphate 2-deoxy-D-ribosyltransferase | Phosphate + Deoxyuridine ⇌ Uracil + deoxyribose-1-phosphate | cytosol | 2.4.2.1, 2.4.2.23, 2.4.2.3 | FPHI_RS00750 | -
uracil hydro-lyase (adding D-ribose 5-phosphate;pseudouridine-5'-phosphate-forming) | Uracil + ribose-5-phosphate → H2O + Pseudouridine 5'-phosphate | cytosol | 3.2.-.-, 4.2.1.70 | (FPHI_RS08895 and FPHI_RS06290) or (FPHI_RS04925 and FPHI_RS07395 and FPHI_RS08765) | -
UMP:diphosphate phospho-alpha-D-ribosyltransferase | Uracil + PRPP → PPi + H+ + UMP | cytosol | 2.4.2.9 | FPHI_RS01060 | -
Uridine 5'-monophosphate phosphohydrolase | H2O + UMP → Phosphate + Uridine | cytosol | 3.1.3.5 | FPHI_RS00630 | -
Uridine:phosphate alpha-D-ribosyltransferase | Phosphate + Uridine ⇌ Uracil + Ribose 1-phosphate | cytosol | 2.4.2.2, 2.4.2.3 | FPHI_RS00835 | -
GTP:uridine 5'-phosphotransferase | GTP + Uridine ⇌ GDP + H+ + UMP | cytosol | 2.7.1.48 | FPHI_RS01140 | -
ATP:uridine 5'-phosphotransferase | ATP + Uridine ⇌ ADP + H+ + UMP | cytosol | 2.7.1.48 | FPHI_RS01140 | -
ITP:uridine 5'-phosphotransferase | ITP + Uridine ⇌ H+ + IDP + UMP | cytosol | 2.7.1.48 | FPHI_RS01140 | -
ITP:cytidine 5'-phosphotransferase | ITP + Cytidine ⇌ CMP + H+ + IDP | cytosol | 2.7.1.48 | FPHI_RS09550 | -
Cytidine aminohydrolase | H2O + H+ + Cytidine ⇌ NH3 + Uridine | cytosol | 3.5.4.5 | FPHI_RS00840 | -
5,10-Methylenetetrahydrofolate:dUMP C-methyltransferase | 5-10-Methylenetetrahydrofolate + dUMP → dTMP + Dihydrofolate | cytosol | 2.1.1.45 | FPHI_RS07455 | -
Thymidylate 5'-phosphohydrolase | H2O + dTMP → Phosphate + Thymidine | cytosol | 3.1.3.35, 3.1.3.5 | FPHI_RS00630 | -
ATP:thymidine 5'-phosphotransferase | ATP + Thymidine ⇌ ADP + H+ + dTMP | cytosol | 2.7.1.21 | FPHI_RS00090 | -
ATP:dTMP phosphotransferase | ATP + H+ + dTMP ⇌ ADP + dTDP | cytosol | 2.7.4.12, 2.7.4.13, 2.7.4.9 | FPHI_RS05280 | -
ATP:dTDP phosphotransferase | ATP + dTDP ⇌ ADP + TTP | cytosol | 2.7.4.6 | FPHI_RS02810 | -
ATP:dCMP phosphotransferase | ATP + H+ + dCMP ⇌ ADP + dCDP | cytosol | 2.7.4.14, 2.7.4.25 | FPHI_RS09550 | -
NADPH:oxidized-thioredoxin oxidoreductase | NADPH + H+ + trdox ⇌ NADP + trdrd | cytosol | 1.6.4.5, 1.8.1.9 | FPHI_RS01290 | -
2'-Deoxyuridine 5'-diphosphate:oxidized-thioredoxin 2'-oxidoreductase | UDP + trdrd → H2O + dUDP + trdox | cytosol | 1.17.4.1 | FPHI_RS08400 or FPHI_RS08410 | -
ATP:CDP phosphotransferase | ATP + CDP ⇌ ADP + CTP | cytosol | 2.7.4.6 | FPHI_RS02810 | -
UTP:ammonia ligase(ADP-forming) | ATP + NH3 + UTP ⇌ ADP + Phosphate + CTP + 2 H+ | cytosol | 6.3.4.2 | FPHI_RS02815 | -
CTP aminohydrolase | H2O + CTP + H+ → NH3 + UTP | cytosol | 3.5.4.13 | FPHI_RS09010 | -
UTP:L-glutamine amido-ligase (ADP-forming) | H2O + ATP + L-Glutamine + UTP → ADP + Phosphate + L-Glutamate + CTP + 2 H+ | cytosol | 6.3.4.2 | FPHI_RS02815 | -
UTP:cytidine 5'-phosphotransferase | UTP + Cytidine ⇌ UDP + CMP + H+ | cytosol | 2.7.1.48 | FPHI_RS01140 | -
ATP:UDP phosphotransferase | ATP + UDP ⇌ ADP + UTP | cytosol | 2.7.4.6 | FPHI_RS02810 | -
2'-Deoxycytidine 5'-monophosphate phosphohydrolase | H2O + dCMP → Phosphate + Deoxycytidine | cytosol | 3.1.3.-, 3.1.3.5 | FPHI_RS00630 | -
Deoxycytidine aminohydrolase | H2O + H+ + Deoxycytidine → NH3 + Deoxyuridine | cytosol | 3.5.4.14, 3.5.4.5 | FPHI_RS00840 | -
Orotidine-5'-phosphate:diphosphate phospho-alpha-D-ribosyl-transferase | PRPP + Orotate → PPi + H+ + Orotidylic acid | cytosol | 2.4.2.10 | FPHI_RS01530 | -
orotidine-5'-phosphate carboxy-lyase (UMP-forming) | H+ + Orotidylic acid → CO2 + UMP | cytosol | 4.1.1.23 | FPHI_RS04000 | -
(S)-Dihydroorotate amidohydrolase | H2O + S-Dihydroorotate ⇌ H+ + N-Carbamoyl-L-aspartate | cytosol | 3.5.2.3 | FPHI_RS04105 | -
Cytidine-5'-monophosphate phosphohydrolase | H2O + CMP → Phosphate + Cytidine | cytosol | 3.1.3.5, 3.1.3.91 | FPHI_RS00630 | -
GTP:cytidine 5'-phosphotransferase | GTP + Cytidine ⇌ GDP + CMP + H+ | cytosol | 2.7.1.-, 2.7.1.48 | FPHI_RS01140 | -
ATP:cytidine 5'-phosphotransferase | ATP + Cytidine ⇌ ADP + CMP + H+ | cytosol | 2.7.1.-, 2.7.1.213, 2.7.1.48 | FPHI_RS01140 | -
hydrogen-carbonate:L-glutamine amido-ligase (ADP-forming, carbamate-phosphorylating) | H2O + 2 ATP + L-Glutamine + H2CO3 → 2 ADP + Phosphate + L-Glutamate + 2 H+ + Carbamoylphosphate | cytosol | 6.3.5.5 | FPHI_RS04125 and FPHI_RS04120 | -
Carbamoyl-phosphate:L-aspartate carbamoyltransferase | L-Aspartate + Carbamoylphosphate → Phosphate + H+ + N-Carbamoyl-L-aspartate | cytosol | 2.1.3.2 | FPHI_RS04130 | -

Genes: FPHI_RS09550, FPHI_RS02810, FPHI_RS00630, FPHI_RS04000, FPHI_RS01530, FPHI_RS04105, FPHI_RS01140, FPHI_RS00090, FPHI_RS08895, FPHI_RS06290, FPHI_RS04925, FPHI_RS07395, FPHI_RS08765, FPHI_RS01060, FPHI_RS02815, FPHI_RS04130, FPHI_RS09010, FPHI_RS04125, FPHI_RS04120, FPHI_RS00835, FPHI_RS00840, FPHI_RS08400, FPHI_RS08410, FPHI_RS00750, FPHI_RS03035, FPHI_RS05280, FPHI_RS01290, FPHI_RS07455